One subsystem of Cutibacterium_acnes_KPA171202_SEED_model (Waschina/gapseqEval), a genome-scale metabolic model of Cutibacterium acnes KPA171202: 15 reactions and 13 genes.
The model file names no subsystems; reactions are grouped by the subsystem or pathway that their identifiers have in BiGG, VMH, KEGG or MetaCyc, so a group may be only a fragment of its pathway.

1. maltose glucohydrolase, EC 3.2.1.20
   H2O + Maltose -> 2 D-Glucose  (cytosol_0)
   Genes: (fig|267747.46.peg.1773 or fig|267747.46.peg.2513) or fig|267747.46.peg.1592 or fig|267747.46.peg.1593

2. Amylomaltase (maltotetraose), EC 2.4.1.25, 2.4.1.8, 3.2.1.20
   Maltose + Maltotetraose <-> D-Glucose + Maltopentaose  (cytosol_0)
   Genes: fig|267747.46.peg.1831

3. D-Glucoside glucohydrolase, EC 3.2.1.21
   H2O + D-Glucoside <-> D-Glucose + ROH  (cytosol_0)
   Genes: fig|267747.46.peg.1130

4. alpha,alpha-Trehalose:orthophosphate beta-D-glucosyltransferase, EC 2.4.1.64
   Phosphate + TRHL <-> D-Glucose + beta-D-Glucose 1-phosphate  (cytosol_0)
   Genes: fig|267747.46.peg.1212 and fig|267747.46.peg.1212

5. Maltose phosphate 1 beta D glucosyltransferase, EC 2.4.1.8
   Phosphate + Maltose <-> D-Glucose + beta-D-Glucose 1-phosphate  (cytosol_0)
   Genes: fig|267747.46.peg.1212 and fig|267747.46.peg.1212

6. Amylomaltase (maltopentaose), EC 2.4.1.25, 2.4.1.8, 3.2.1.20
   Maltose + Maltopentaose <-> D-Glucose + Maltohexaose  (cytosol_0)
   Genes: fig|267747.46.peg.1831

7. Amylomaltase (maltotriose), EC 2.4.1.25, 2.4.1.8, 3.2.1.20
   Maltose + Amylotriose <-> D-Glucose + Maltotetraose  (cytosol_0)
   Genes: fig|267747.46.peg.1831

8. alpha,alpha-Trehalose glucohydrolase, EC 3.2.1.28
   H2O + TRHL <-> 2 D-Glucose  (cytosol_0)
   Genes: fig|267747.46.peg.2514

9. Maltose alpha-D-glucosylmutase, EC 5.4.99.16
   Maltose <-> TRHL  (cytosol_0)
   Genes: fig|267747.46.peg.1217

10. ATP alpha D glucose 1 phosphate adenylyltransferase, EC 2.7.7.27
   ATP + Glucose-1-phosphate <-> PPi + ADPglucose  (cytosol_0)
   Genes: fig|267747.46.peg.702 and unknown gene

11. cellobiose glucohydrolase, EC 3.2.1.21
   H2O + CELB -> 2 beta-D-Glucose  (cytosol_0)
   Genes: fig|267747.46.peg.1130

12. UDPglucuronate 4-epimerase, EC 5.1.3.6
   UDPglucuronate <-> UDPgalacturonate  (cytosol_0)
   Genes: fig|267747.46.peg.1207

13. Trehalose-6-phosphate phosphohydrolase, EC 3.1.3.12
   H2O + Trehalose 6-phosphate -> Phosphate + TRHL  (cytosol_0)
   Genes: fig|267747.46.peg.1054

14. 3 phospho D glyceroyl phosphate alpha D glucose 1 phosphate 6 phosphotransferase, EC 2.7.1.106
   H+ + Glucose-1-phosphate + 1,3-Bisphospho-D-glycerate <-> 3-Phosphoglycerate + alpha-D-glucose-1,6-biphosphate  (cytosol_0)
   Genes: fig|267747.46.peg.99

15. cellobiose glucohydrolase, EC 3.2.1.21, 3.2.1.74
   H2O + CELB -> 2 D-Glucose  (cytosol_0)
   Genes: fig|267747.46.peg.1130

Subsystem: Starch and sucrose metabolism